SRR9220787.asm1 (Gibbons-Lab/2021_microbiome_course_data): Alternate Carbon, Levulinate Metabolism
Organism: an organism or community that the file does not name
7 reactions and 2 genes.
The model file names no subsystems; reactions are grouped by the subsystem or pathway that their identifiers have in BiGG, VMH, KEGG or MetaCyc, so a group may be only a fragment of its pathway.

1. Levulinate CoA ligase
   4 Oxopentanoate + ATP + CoA → 4 Oxopentanoyl CoA + AMP + Diphosphate  (cytosol)
   Genes: k141_75_14

2. 4 Oxopentanoyl CoA 4 dehydrogenase (NAD)
   4 Oxopentanoyl CoA + H+ + NADH → 4 Hydroxypentanoyl CoA + NAD+  (cytosol)
   Genes: k141_155_84

3. 4 Hydroxypentanoyl CoA kinase
   4 Hydroxypentanoyl CoA + ATP → 4 Phosphooxypentanoyl CoA + ADP + H+  (cytosol)

4. 4 (Phosphooxy pentanoyl CoA mutase
   4 Phosphooxypentanoyl CoA → 3 Pentenoyl CoA + Phosphate  (cytosol)

5. 4 (Phosphooxy pentanoyl CoA mutase
   3 Pentenoyl CoA ⇌ 2 Pentenoyl CoA  (cytosol)

6. 4 (Phosphooxy pentanoyl CoA mutase
   2 Pentenoyl CoA + H2O → 3-Hydroxypentoyl-CoA  (cytosol)

7. 4 Oxopentanoyl CoA 4 dehydrogenase (NADP)
   4 Oxopentanoyl CoA + H+ + NADPH → 4 Hydroxypentanoyl CoA + NADP+  (cytosol)
   Genes: k141_155_84

Genes: k141_155_84, k141_75_14